One subsystem of AGORA2 Myroides odoratimimus CCUG 12700, a genome-scale metabolic model of Myroides odoratimimus CCUG 12700, version 2.01: 25 reactions and 12 genes.
Reactions are grouped by the subsystem they have in other AGORA2 strains.

1. glucosamine-1-phosphate N-acetyltransferase, EC 2.3.1.157
   Acetyl-CoA + D-Glucosamine 1-phosphate -> N-Acetyl-D-glucosamine 1-phosphate + CoA + H+  (cytoplasm)

2. phosphoglucosamine mutase, EC 5.4.2.10
   D-Glucosamine 1-phosphate <-> D-Glucosamine 6-phosphate  (cytoplasm)
   Genes: HMPREF9713_RS01655

3. DTDP-4-Dehydrorhamnose 3, 5-Epimerase, EC 5.1.3.13
   dTDP-4-dehydro-6-deoxy-alpha-D-glucose(2-) -> dTDP-4-dehydro-6-deoxy-L-mannose(2-)  (cytoplasm)
   Genes: HMPREF9713_RS10330

4. myristoyl-lipoteichoic acid synthesis (n=24), linked, N-acetylglucosamine substituted, EC 2.7.8.-
   Myristoyllipoteichoic acid (n=24), linked, unsubstituted + 24 UDP-N-acetyl-alpha-D-glucosamine(2-) <-> 24 H+ + Myristoyllipoteichoic acid (n=24), linked, N-acetyl-D-glucosamine + 24 UDP  (cytoplasm)
   Genes: HMPREF9713_RS03560

5. palmitoyl-lipoteichoic acid synthesis (n=24), linked, N-acetylglucosamine substituted, EC 2.7.8.-
   Palmitoyllipoteichoic acid (n=24), linked, unsubstituted + 24 UDP-N-acetyl-alpha-D-glucosamine(2-) <-> 24 H+ + Palmitoyllipoteichoic acid (n=24), linked, N-acetyl-D-glucosamine + 24 UDP  (cytoplasm)
   Genes: HMPREF9713_RS03560

6. stearoyl-lipoteichoic acid synthesis (n=24), linked, N-acetylglucosamine substituted, EC 2.7.8.-
   Stearoyllipoteichoic acid (n=24), linked, unsubstituted + 24 UDP-N-acetyl-alpha-D-glucosamine(2-) <-> 24 H+ + Stearoyllipoteichoic acid (n=24), linked, N-acetyl-D-glucosamine + 24 UDP  (cytoplasm)
   Genes: HMPREF9713_RS03560

7. anteisopentadecanoyl-lipoteichoic acid synthesis (n=24), linked, N-acetylglucosamine substituted, EC 2.7.8.-
   Anteisopentadecanoyllipoteichoic acid (n=24), linked, unsubstituted + 24 UDP-N-acetyl-alpha-D-glucosamine(2-) <-> Anteisopentadecanoyllipoteichoic acid (n=24), linked, N-acetyl-D-glucosamine + 24 H+ + 24 UDP  (cytoplasm)
   Genes: HMPREF9713_RS03560

8. anteisoheptadecanoyl-lipoteichoic acid synthesis (n=24), linked, N-acetylglucosamine substituted, EC 2.7.8.-
   Anteisoheptadecanoyllipoteichoic acid (n=24), linked, unsubstituted + 24 UDP-N-acetyl-alpha-D-glucosamine(2-) <-> Anteisoheptadecanoyllipoteichoic acid (n=24), linked, N-acetyl-D-glucosamine + 24 H+ + 24 UDP  (cytoplasm)
   Genes: HMPREF9713_RS03560

9. isotetradecanoyl-lipoteichoic acid synthesis (n=24), linked, N-acetylglucosamine substituted, EC 2.7.8.-
   Isotetradecanoyllipoteichoic acid (n=24), linked, unsubstituted + 24 UDP-N-acetyl-alpha-D-glucosamine(2-) <-> 24 H+ + Isotetradecanoyllipoteichoic acid (n=24), linked, N-acetyl-D-glucosamine + 24 UDP  (cytoplasm)
   Genes: HMPREF9713_RS03560

10. isopentadecanoyl-lipoteichoic acid synthesis (n=24), linked, N-acetylglucosamine substituted, EC 2.7.8.-
   Isopentadecanoyllipoteichoic acid (n=24), linked, unsubstituted + 24 UDP-N-acetyl-alpha-D-glucosamine(2-) <-> 24 H+ + Isopentadecanoyllipoteichoic acid (n=24), linked, N-acetyl-D-glucosamine + 24 UDP  (cytoplasm)
   Genes: HMPREF9713_RS03560

11. isohexadecanoyl-lipoteichoic acid synthesis (n=24), linked, N-acetylglucosamine substituted, EC 2.7.8.-
   Isohexadecanoyllipoteichoic acid (n=24), linked, unsubstituted + 24 UDP-N-acetyl-alpha-D-glucosamine(2-) <-> 24 H+ + Isohexadecanoyllipoteichoic acid (n=24), linked, N-acetyl-D-glucosamine + 24 UDP  (cytoplasm)
   Genes: HMPREF9713_RS03560

12. isoheptadecanoyl-lipoteichoic acid synthesis (n=24), linked, N-acetylglucosamine substituted, EC 2.7.8.-
   Isoheptadecanoyllipoteichoic acid (n=24), linked, unsubstituted + 24 UDP-N-acetyl-alpha-D-glucosamine(2-) <-> 24 H+ + Isoheptadecanoyllipoteichoic acid (n=24), linked, N-acetyl-D-glucosamine + 24 UDP  (cytoplasm)
   Genes: HMPREF9713_RS03560

13. UDP-N-acetylenolpyruvoylglucosamine reductase, EC 1.1.1.158
   H+ + NADPH + UDP-N-acetyl-3-O-(1-carboxyvinyl)-D-glucosamine -> NADP+ + UDP-N-acetylmuramate  (cytoplasm)
   Genes: HMPREF9713_RS17040

14. UDP-N-acetylmuramoyl-L-alanine synthetase, EC 6.3.2.8
   L-alanine + ATP + UDP-N-acetylmuramate -> ADP + H+ + phosphate + UDP-N-acetylmuramoyl-L-alanine  (cytoplasm)
   Genes: HMPREF9713_RS15510

15. UDP-N-acetylmuramoyl-L-alanyl-D-glutamate synthetase, EC 6.3.2.9
   ATP + D-Glutamate + UDP-N-acetylmuramoyl-L-alanine -> ADP + H+ + phosphate + UDP-N-acetylmuramoyl-L-alanyl-D-glutamate  (cytoplasm)
   Genes: HMPREF9713_RS15495

16. UDP-N-acetylmuramoyl-L-alanyl-D-glutamyl-meso-2,6-diaminopimelate synthetase, EC 6.3.2.13
   meso-2,6-Diaminoheptanedioate + ATP + UDP-N-acetylmuramoyl-L-alanyl-D-glutamate -> ADP + H+ + phosphate + UDP-N-acetylmuramoyl-L-alanyl-D-gamma-glutamyl-meso-2,6-diaminopimelate  (cytoplasm)
   Genes: HMPREF9713_RS15485

17. UDP-N-acetylmuramoyl-L-alanyl-D-glutamyl-meso-2,6-diaminopimeloyl-D-alanyl-D-alanine synthetase, EC 6.3.2.15
   D-Alanyl-D-alanine + ATP + UDP-N-acetylmuramoyl-L-alanyl-D-gamma-glutamyl-meso-2,6-diaminopimelate -> ADP + H+ + phosphate + UDP-N-acetylmuramoyl-L-alanyl-D-glutamyl-meso-2,6-diaminopimeloyl-D-alanyl-D-alanine  (cytoplasm)

18. phospho-N-acetylmuramoyl-pentapeptide-transferase (meso-2,6-diaminopimelate), EC 2.7.8.13
   Undecaprenyl phosphate + UDP-N-acetylmuramoyl-L-alanyl-D-glutamyl-meso-2,6-diaminopimeloyl-D-alanyl-D-alanine -> Undecaprenyl-diphospho-N-acetylmuramoyl-L-alanyl-D-glutamyl-meso-2,6-diaminopimeloyl-D-alanyl-D-alanine + UMP  (cytoplasm)
   Genes: HMPREF9713_RS15490

19. UDP-N-acetylglucosamine-N-acetylmuramyl-(pentapeptide)pyrophosphoryl-undecaprenol N-acetylglucosamine transferase, EC 2.4.1.227
   UDP-N-acetyl-alpha-D-glucosamine(2-) + Undecaprenyl-diphospho-N-acetylmuramoyl-L-alanyl-D-glutamyl-meso-2,6-diaminopimeloyl-D-alanyl-D-alanine -> H+ + Undecaprenyl-diphospho-N-acetylmuramoyl-(N-acetylglucosamine)-L-ala-D-glu-meso-2,6-diaminopimeloyl-D-ala-D-ala + UDP  (cytoplasm)
   Genes: HMPREF9713_RS15505

20. Peptidoglycan subunit synthesis
   Peptidoglycan polymer (n-1 subunits) + H+ + Undecaprenyl-diphospho-N-acetylmuramoyl-(N-acetylglucosamine)-L-ala-D-glu-meso-2,6-diaminopimeloyl-D-ala-D-ala -> Peptidoglycan polymer (n subunits) + CO2 + Undecaprenyl diphosphate  (cytoplasm)
   Genes: HMPREF9713_RS13130

21. undecaprenyl-diphosphatase, EC 3.6.1.27
   H2O + Undecaprenyl diphosphate -> H+ + phosphate + Undecaprenyl phosphate  (cytoplasm)
   Genes: HMPREF9713_RS13240

22. UDP-N-acetylglucosamine:undecaprenylphosphate N-acetylglucosamine -1-phosphate transferase, EC 2.7.8.33
   UDP-N-acetyl-alpha-D-glucosamine(2-) + Undecaprenyl phosphate -> UMP + Undecaprenyl diphospho N-acetyl-glucosamine  (cytoplasm)
   Genes: HMPREF9713_RS03560

23. phospho-N-acetylmuramoyl-pentapeptide-transferase (gamma-glutamate), EC 2.7.8.13
   UDP-N-acetylmuramoyl-L-alanyl-gamma-D-glutamyl-L-lysyl-D-alanyl-D-alanine + Undecaprenyl phosphate -> Undecaprenyl-diphospho-N-acetylmuramoyl-L-alanyl-gamma-D-glutamyl-L-lysyl-D-alanyl-D-alanine + UMP  (cytoplasm)
   Genes: HMPREF9713_RS15490

24. UDP-N-acetylglucosamine-N-acetylmuramyl-(pentapeptide)pyrophosphoryl-undecaprenol N-acetylglucosamine transferase, EC 2.4.1.227
   Undecaprenyl-diphospho-N-acetylmuramoyl-L-alanyl-gamma-D-glutamyl-L-lysyl-D-alanyl-D-alanine + UDP-N-acetyl-alpha-D-glucosamine(2-) -> H+ + Undecaprenyl-diphospho-N-acetylmuramoyl-(N-acetylglucosamine)-L-alanyl-gamma-D-glutamyl-L-lysyl-D-alanyl-D-alanine + UDP  (cytoplasm)
   Genes: HMPREF9713_RS15505

25. Undecaprenyl diphosphate synthase, EC 2.5.1.31
   Farnesyl diphosphate + 8 Isopentenyl diphosphate -> 8 Diphosphate + Undecaprenyl diphosphate  (cytoplasm)
   Genes: HMPREF9713_RS13460

Subsystem: Cell wall biosynthesis